Pseudomonas putida KT2440 (brsynth/rptools): seed:Alanine biosynthesis/Pyruvate to L Alanine
Organism: Pseudomonas putida KT2440
3 reactions and 2 genes.

1. R16FBD0E6, EC 2.6.1.42, 2.6.1.6
   L-valine + 2-oxoglutarate <-> 3-methyl-2-oxobutanoate + L-glutamate  (cytoplasm)
   Genes: Q88H54_PSEPK

2. R98D4EF19, EC 2.6.1.2
   2-oxoglutarate + L-alanine <-> pyruvate + L-glutamate  (cytoplasm)

3. R20F27F8B, EC 5.1.1.1
   D-alanine <-> L-alanine  (cytoplasm)
   Genes: Q88CB2_PSEPK